One subsystem of AGORA2 Enterococcus faecium 1141733, a genome-scale metabolic model of Enterococcus faecium 1141733, version 2.01: 7 reactions and 14 genes.

1. tRNA uracil 4-sulfurtransferase
   Adenylyl-[ThiS protein] + S-sulfanylcysteine-[IscS protein] + NADPH <-> AMP + HS-[IscS protein] + NADP+ + Thiocarboxy-[ThiS protein]  (cytosol)
   Genes: 565659.3.1897_15.peg

2. thiazole phosphate synthesis
   ATP + L-cysteine + 1-deoxy-D-xylulose 5-phosphate + L-tyrosine -> 4-Hydroxy-benzyl alcohol + 4-Methyl-5-(2-phosphoethyl)-thiazole + L-alanine + AMP + CO2 + H2O + H+ + Diphosphate  (cytosol)
   Genes: unknown genes and (EFSG_RS15495 or WP_002308247.1 or WP_002308210.1 or EFSG_RS06435 or E6A31_RS02360) and unknown gene

3. Thiamin Pyrophosphokinase (Ec 2.7.6.2)
   ATP + Thiamin -> AMP + H+ + Thiamine diphosphate  (cytosol)
   Genes: EFSG_RS16780

4. thiaminase, EC 3.5.99.2
   H2O + Thiamin -> 4-Amino-5-hydroxymethyl-2-methylpyrimidine + 4-Methyl-5-(2-hydroxyethyl)-thiazole + H+  (cytosol)
   Genes: EFSG_RS14530 or nagB

5. hydroxymethylpyrimidine kinase (ATP), EC 2.7.1.49
   4-Amino-5-hydroxymethyl-2-methylpyrimidine + ATP -> 4-Amino-2-methyl-5-phosphomethylpyrimidine + ADP + H+  (cytosol)
   Genes: EFSG_RS12305 or EFSG_RS10705

6. phosphomethylpyrimidine kinase, EC 2.7.4.7
   4-Amino-2-methyl-5-phosphomethylpyrimidine + ATP -> 2-Methyl-4-amino-5-hydroxymethylpyrimidine diphosphate + ADP  (cytosol)
   Genes: 565659.3.1023_18.peg

7. thiamine-phosphate kinase, EC 2.7.4.16
   ATP + Thiamin monophosphate -> ADP + Thiamine diphosphate  (cytosol)
   Genes: WP_002309723.1 or EFSG_RS12850

Subsystem: Thiamine metabolism